One subsystem of bin52_SPAdes_re-assembly_contigs.fa_assembly.RAST.mdl (vicru93/Community-scale-metabolic-modelling-in-AD), a genome-scale metabolic model of an organism or community that the file does not name: 9 reactions and 10 genes.
The model file names no subsystems; reactions are grouped by the subsystem or pathway that their identifiers have in BiGG, VMH, KEGG or MetaCyc, so a group may be only a fragment of its pathway.

1. ATP:2-amino-4-hydroxy-6-hydroxymethyl-7,8-dihydropteridine 6'-pyrophosphotransferase, EC 2.7.6.3
   ATP + 6-hydroxymethyl dihydropterin -> AMP + H+ + 2-Amino-4-hydroxy-6-hydroxymethyl-7-8-dihydropteridinediphosphate  (cytosol)
   Genes: bin52_SPAdes_re-assembly_contigs.fa_assembly.RAST.CDS.567_mRNA and bin52_SPAdes_re-assembly_contigs.fa_assembly.RAST.CDS.1458_mRNA and bin52_SPAdes_re-assembly_contigs.fa_assembly.RAST.CDS.1458 and bin52_SPAdes_re-assembly_contigs.fa_assembly.RAST.CDS.567
   Rhea 11413, 11415; KEGG R03503; MetaNetX MNXR100694, MNXR141999

2. 2-amino-4-hydroxy-6-hydroxymethyl-7,8-dihydropteridine-diphosphate:4-aminobenzoate 2-amino-4-hydroxydihydropteridine-6-methenyltransferase, EC 2.5.1.15
   ABEE + 2-Amino-4-hydroxy-6-hydroxymethyl-7-8-dihydropteridinediphosphate -> PPi + H+ + Dihydropteroate  (cytosol)
   Genes: (bin52_SPAdes_re-assembly_contigs.fa_assembly.RAST.CDS.568 and bin52_SPAdes_re-assembly_contigs.fa_assembly.RAST.CDS.568_mRNA) or (bin52_SPAdes_re-assembly_contigs.fa_assembly.RAST.CDS.567_mRNA and bin52_SPAdes_re-assembly_contigs.fa_assembly.RAST.CDS.1458_mRNA and bin52_SPAdes_re-assembly_contigs.fa_assembly.RAST.CDS.1458 and bin52_SPAdes_re-assembly_contigs.fa_assembly.RAST.CDS.567)
   Rhea 19950, 19952; KEGG R03067; MetaNetX MNXR138353, MNXR140085

3. 2-amino-4-hydroxy-6-hydroxymethyl-7,8-dihydropteridine:4-aminobenzoate 2-amino-4-hydroxydihydropteridine-6-methenyltransferase, EC 2.5.1.15
   ABEE + 6-hydroxymethyl dihydropterin <-> H2O + Dihydropteroate  (cytosol)
   Genes: (bin52_SPAdes_re-assembly_contigs.fa_assembly.RAST.CDS.568 and bin52_SPAdes_re-assembly_contigs.fa_assembly.RAST.CDS.568_mRNA) or (bin52_SPAdes_re-assembly_contigs.fa_assembly.RAST.CDS.567_mRNA and bin52_SPAdes_re-assembly_contigs.fa_assembly.RAST.CDS.1458_mRNA and bin52_SPAdes_re-assembly_contigs.fa_assembly.RAST.CDS.1458 and bin52_SPAdes_re-assembly_contigs.fa_assembly.RAST.CDS.567)
   Rhea 30890; KEGG R03066; MetaNetX MNXR139168, MNXR140386

4. 7,8-dihydropteroate:L-glutamate ligase (ADP-forming), EC 6.3.2.17, 6.3.2.12
   ATP + L-Glutamate + Dihydropteroate -> ADP + Phosphate + H+ + Dihydrofolate  (cytosol)
   Genes: bin52_SPAdes_re-assembly_contigs.fa_assembly.RAST.CDS.810
   Rhea 23587, 23585; KEGG R02237; MetaNetX MNXR138234, MNXR140043

5. GTP 8,9-hydrolase, EC 3.5.4.16
   H2O + GTP -> Formamidopyrimidine nucleoside triphosphate  (cytosol)
   Genes: bin52_SPAdes_re-assembly_contigs.fa_assembly.RAST.CDS.569
   KEGG R00428; MetaNetX MNXR138935

6. formamidopyrimidine nucleoside triphosphate amidohydrolase, EC 3.5.4.16
   H2O + Formamidopyrimidine nucleoside triphosphate <-> Formate + H+ + 2,5-Diaminopyrimidine nucleoside triphosphate  (cytosol)
   Genes: bin52_SPAdes_re-assembly_contigs.fa_assembly.RAST.CDS.569
   KEGG R05046; MetaNetX MNXR138945

7. 2,5-Diaminopyrimidine nucleoside triphosphate mutase, EC 3.5.4.16
   2,5-Diaminopyrimidine nucleoside triphosphate <-> 2,5-Diamino-6-(5'-triphosphoryl-3',4'-trihydroxy-2'-oxopentyl)- amino-4-oxopyrimidine  (cytosol)
   Genes: bin52_SPAdes_re-assembly_contigs.fa_assembly.RAST.CDS.569 or (bin52_SPAdes_re-assembly_contigs.fa_assembly.RAST.CDS.786_mRNA and bin52_SPAdes_re-assembly_contigs.fa_assembly.RAST.CDS.786)
   KEGG R05048; MetaNetX MNXR105383

8. 2-Amino-4-hydroxy-6-(erythro-1,2,3-trihydroxypropyl) dihydropteridine triphosphate hydrolase, EC 3.5.4.16
   2,5-Diamino-6-(5'-triphosphoryl-3',4'-trihydroxy-2'-oxopentyl)- amino-4-oxopyrimidine -> H2O + 7,8-Dihydroneopterin 3'-triphosphate  (cytosol)
   Genes: bin52_SPAdes_re-assembly_contigs.fa_assembly.RAST.CDS.569
   KEGG R04639; MetaNetX MNXR105370

9. Tetrahydrofolate:L-glutamate gamma-ligase (ADP-forming), EC 6.3.2.17
   ATP + L-Glutamate + Tetrahydrofolate -> ADP + Phosphate + H+ + THF-L-glutamate  (cytosol)
   Genes: bin52_SPAdes_re-assembly_contigs.fa_assembly.RAST.CDS.810
   KEGG R00942; MetaNetX MNXR139015

Subsystem: Folate biosynthesis